Pyruvate metabolism in Helicobacter pylori MALT
Subsystem of AGORA2 Helicobacter pylori MALT, a genome-scale metabolic model of Helicobacter pylori MALT, version 2.01. It holds 3 reactions and 7 genes.
Reactions are grouped by the subsystem they have in other AGORA2 strains.

reaction | equation | compartment | EC | gene rule | PMID
ACCOACL: Acetyl-CoA:carbon-dioxide ligase (ADP-forming) | Acetyl-CoA + Carboxybiotin-carboxyl-carrier protein => Holocarboxylase (biotin covalent bound to Lys residue of apoC) + Malonyl-CoA | cytoplasm | 6.4.1.2 | A607_RS05720 and A607_RS07990 | -
ALCD19: alcohol dehydrogenase (glycerol) | D-Glyceraldehyde + proton + Nicotinamide adenine dinucleotide - reduced <=> Glycerol + Nicotinamide adenine dinucleotide | cytoplasm | 1.1.1.1 | A607_RS06310 | -
POR4: Pyruvate-flavodoxin oxidoreductase (EC 1.2.7.-) | Acetyl-CoA + Carbon dioxide + Reduced ferredoxin <=> Coenzyme A + Oxidized ferredoxin + proton + Pyruvate | cytoplasm | 1.2.7.1 | A607_RS06335 or A607_RS06350 or A607_RS06345 or A607_RS06340 | -

Genes: A607_RS05720, A607_RS07990, A607_RS06310, A607_RS06335, A607_RS06350, A607_RS06345, A607_RS06340